One subsystem of SRR22360830_bin.16 (ParkinsonLab/Chicken_microbiome), a genome-scale metabolic model of an organism or community that the file does not name: 17 reactions and 4 genes.

- ATP + 2'-Deoxy-5-hydroxymethylcytidine-5'-diphosphate ⇌ ADP + 2'-Deoxy-5-hydroxymethylcytidine-5'-triphosphate in the cytosol. ATP:2'-deoxy-5-hydroxymethylcytidine-5'-diphosphate phosphotransferase (EC 2.7.4.6), encoded by k141_115664_563_1192. KEGG R00139; MetaNetX MNXR106405.
- ATP + UDP ⇌ ADP + UTP in the cytosol. ATP:UDP phosphotransferase (EC 2.7.4.6), encoded by k141_115664_563_1192. KEGG R00156; MetaNetX MNXR101935.
- NH3 + ATP + UTP → Phosphate + 2 H+ + ADP + CTP in the cytosol. UTP:ammonia ligase(ADP-forming) (EC 6.3.4.2), encoded by k141_78549_475_2073. KEGG R00571; MetaNetX MNXR96944.
- ATP + CDP ⇌ ADP + CTP in the cytosol. ATP:CDP phosphotransferase (EC 2.7.4.6), encoded by k141_115664_563_1192. KEGG R00570; MetaNetX MNXR101936.
- H2O + ATP + UTP + L-Glutamine → Phosphate + 2 H+ + ADP + L-Glutamate + CTP in the cytosol. UTP:L-glutamine amido-ligase (ADP-forming) (EC 6.3.4.2), encoded by k141_78549_475_2073. KEGG R00573; MetaNetX MNXR96945.
- H+ + ATP + UMP ⇌ ADP + UDP in the cytosol. ATP:UMP phosphotransferase (EC 2.7.4.22, 2.7.4.14, 2.7.4.5), encoded by k141_8324_5981_5271. KEGG R00158; MetaNetX MNXR105118.
- ATP + GDP ⇌ ADP + GTP in the cytosol. ATP:GDP phosphotransferase (EC 2.7.4.6), encoded by k141_115664_563_1192. KEGG R00330; MetaNetX MNXR96119.
- ATP + NDP ⇌ ADP + NTP in the cytosol. ATP:nucleoside-diphosphate phosphotransferase (EC 2.7.4.6), encoded by k141_115664_563_1192. KEGG R00331; MetaNetX MNXR106478.
- H+ + ATP + CMP → ADP + CDP in the cytosol. ATP:CMP phosphotransferase (EC 2.7.4.22, 2.7.4.14, 2.7.4.5), encoded by k141_43987_2538_3110 or k141_8324_5981_5271. KEGG R00512; MetaNetX MNXR97047.
- ATP + IDP ⇌ ADP + ITP in the cytosol. ATP:IDP phosphotransferase (EC 2.7.4.6), encoded by k141_115664_563_1192. KEGG R00722; MetaNetX MNXR101941.
- ATP + dADP ⇌ ADP + dATP in the cytosol. ATP:dADP phosphotransferase (EC 2.7.4.6), encoded by k141_115664_563_1192. KEGG R01137; MetaNetX MNXR101940.
- H+ + ATP + dCMP ⇌ ADP + dCDP in the cytosol. ATP:dCMP phosphotransferase (EC 2.7.4.22, 2.7.4.14, 2.7.4.5), encoded by k141_43987_2538_3110 or k141_8324_5981_5271. KEGG R01665; MetaNetX MNXR97053.
- ATP + dCDP ⇌ ADP + dCTP in the cytosol. ATP:dCDP phosphotransferase (EC 2.7.4.6), encoded by k141_115664_563_1192. KEGG R02326; MetaNetX MNXR101939.
- ATP + dGDP ⇌ ADP + dGTP in the cytosol. ATP:dGDP phosphotransferase (EC 2.7.4.6), encoded by k141_115664_563_1192. KEGG R01857; MetaNetX MNXR96118.
- ATP + dTDP ⇌ ADP + TTP in the cytosol. ATP:dTDP phosphotransferase (EC 2.7.4.6), encoded by k141_115664_563_1192. KEGG R02093; MetaNetX MNXR101937.
- ATP + dUDP ⇌ ADP + dUTP in the cytosol. ATP:dUDP phosphotransferase (EC 2.7.4.6), encoded by k141_115664_563_1192. KEGG R02331; MetaNetX MNXR101938.
- ATP + dIDP ⇌ ADP + dITP in the cytosol. ATP:dIDP phosphotransferase (EC 2.7.4.6), encoded by k141_115664_563_1192. KEGG R03530; MetaNetX MNXR101934.

Subsystem: UTP and CTP de novo biosynthesis